One subsystem of 2702.436 (emmamglass/bacterialvaginosis_interactions), a genome-scale metabolic model of Gardnerella vaginalis: 6 reactions and 5 genes.
The model file names no subsystems; reactions are grouped by the subsystem or pathway that their identifiers have in BiGG, VMH, KEGG or MetaCyc, so a group may be only a fragment of its pathway.
The model names genes by KEGG entries, such as gvg:HMPREF0421_20811. These are probably homologs, not this organism's own genes.

1. CTP:phosphatidate cytidyltransferase, EC 2.7.7.41
   CTP + 1,2-diacyl-sn-glycerol 3-phosphate <=> CDP-diacylglycerol + PPi  (cytosol)
   Genes: gvg:HMPREF0421_20811

2. CDPdiacylglycerol:sn-glycerol-3-phosphate 3-phosphatidyltransferase, EC 2.7.8.5
   Glycerol-3-phosphate + CDP-diacylglycerol <=> Phosphatidylglycerophosphate + CMP + H+  (cytosol)
   Genes: gvh:HMPREF9231_0710 or gvg:HMPREF0421_20870

3. Cdp-Diacylglycerol:Phosphatidylglycerol 3-Phosphatidyltransferase, EC 2.7.8.-
   CDP-diacylglycerol + Phosphatidylglycerol <=> Cardiolipin + CMP + H+  (cytosol)
   Genes: gvg:HMPREF0421_20814

4. 1.1.1.8-RXN, EC 1.1.1.94
   NAD + Glycerol-3-phosphate <=> NADH + H+ + Glycerone-phosphate  (cytosol)
   Genes: gvh:HMPREF9231_1244

5. Glycerol-3-Phosphate Dehydrogenase (Nad(P)+)-(Nadp), EC 1.1.1.94
   NADP + Glycerol-3-phosphate <=> NADPH + H+ + Glycerone-phosphate  (cytosol)
   Genes: gvh:HMPREF9231_1244

6. CTP:sn-glycerol-3-phosphate cytidylyltransferase, EC 2.7.7.39
   CTP + Glycerol-3-phosphate <=> CDPglycerol + PPi  (cytosol)

Subsystem: Glycerophospholipid metabolism